Nicotinate and nicotinamide metabolism in Lacticaseibacillus paracasei subsp. paracasei 8700:2
Subsystem of Lactobacillus paracasei subsp. paracasei 8700:2 (Tjmoutinho/Lactobacillus), a genome-scale metabolic model of Lacticaseibacillus paracasei subsp. paracasei 8700:2. It holds 10 reactions and 9 genes.
The model file names no subsystems; reactions are grouped by the subsystem or pathway that their identifiers have in BiGG, VMH, KEGG or MetaCyc, so a group may be only a fragment of its pathway.

- Phosphate + N-Ribosylnicotinamide ⇌ H+ + Nicotinamide + Ribose 1-phosphate in the cytosol. N-Ribosylnicotinamide:orthophosphate ribosyltransferase (EC 2.4.2.1), encoded by 537973_._8_._peg_._2317.
- H2O + Nicotinamide → NH3 + Niacin in the cytosol. Nicotinamide amidohydrolase (EC 3.5.1.19, 3.5.1.4), encoded by 537973_._8_._peg_._1609.
- Phosphate + Nicotinate D-ribonucleoside ⇌ H+ + Niacin + Ribose 1-phosphate in the cytosol. Nicotinate D-ribonucleoside:orthophosphate ribosyltransferase (EC 2.4.2.1), encoded by 537973_._8_._peg_._2317.
- PPi + Nicotinate ribonucleotide ⇌ PRPP + Niacin in the cytosol. Nicotinate D-ribonucleotide:diphosphate phosphoribosyltransferase (EC 2.4.2.11), encoded by 537973_._8_._peg_._1608 or 537973_._8_._peg_._833.
- H+ + PRPP + Quinolinate → CO2 + PPi + Nicotinate ribonucleotide in the cytosol. Nicotinate-nucleotide:pyrophosphate phosphoribosyltransferase (carboxylating) (EC 2.4.2.19), encoded by 537973_._8_._peg_._376.
- ATP + Nicotinate ribonucleotide ⇌ PPi + Deamido-NAD in the cytosol. ATP:nicotinamide-nucleotide adenylyltransferase (EC 2.7.7.1, 2.7.7.18), encoded by 537973_._8_._peg_._719 or 537973_._8_._peg_._719.
- ATP + NH3 + Deamido-NAD → NAD + PPi + AMP + 2 H+ in the cytosol. deamido-NAD+:ammonia ligase (AMP-forming) (EC 6.3.1.5, 6.3.5.1), encoded by 537973_._8_._peg_._831.
- ATP + N-Ribosylnicotinamide ⇌ ADP + H+ + Nicotinamide ribonucleotide in the cytosol. ATP:N-ribosylnicotinamide 5'-phosphotransferase (EC 2.7.1.22), encoded by 537973_._8_._peg_._979.
- ATP + Nicotinamide ribonucleotide ⇌ NAD + PPi in the cytosol. ATP:nicotinamide-nucleotide adenylyltransferase (EC 2.7.7.1, 2.7.7.18), encoded by 537973_._8_._peg_._719.
- ATP + NAD ⇌ NADP + ADP + H+ in the cytosol. ATP:NAD+ 2'-phosphotransferase (EC 2.7.1.23), encoded by 537973_._8_._peg_._596.

Genes: 537973_._8_._peg_._376, 537973_._8_._peg_._1609, 537973_._8_._peg_._719, 537973_._8_._peg_._2317, 537973_._8_._peg_._1608, 537973_._8_._peg_._833, 537973_._8_._peg_._979, 537973_._8_._peg_._596, 537973_._8_._peg_._831